One subsystem of Community_model_SEED_model (cshenry/fba_tools), a genome-scale metabolic model of an organism or community that the file does not name: 13 reactions and 10 genes.
The model file names no subsystems; reactions are grouped by the subsystem or pathway that their identifiers have in BiGG, VMH, KEGG or MetaCyc, so a group may be only a fragment of its pathway.

1. UDP N acetylmuramoyl L alanyl D glutamate L lysine gamma ligase ADP forming c1, EC 6.3.2.7
   ATP + L-Lysine + UDP-N-acetylmuramoyl-L-alanyl-D-glutamate <-> ADP + Phosphate + H+ + UDP-N-acetylmuramoyl-L-alanyl-D-glutamyl-L-lysine  (cytosol_1)
   Genes: CCESR16_IDBA.bin.002.genome.CDS.4015

2. undecaprenyl diphosphate phosphohydrolase c1, EC 3.6.1.27
   H2O + Bactoprenyl diphosphate -> Phosphate + 2 H+ + Undecaprenylphosphate  (cytosol_1)
   Genes: CCESR16_IDBA.bin.002.genome.CDS.4120

3. UDPMurAcoyl L Ala D gamma Glu L Lys D Ala D Ala undecaprenyl phosphate phospho N acetylmuramoyl pentapeptide transferase c1, EC 2.7.8.13
   Undecaprenylphosphate + UDPMurAc(oyl-L-Ala-D-gamma-Glu-L-Lys-D-Ala-D-Ala) <-> UMP + MurAc(oyl-L-Ala-D-gamma-Glu-L-Lys-D-Ala-D-Ala)-diphospho- undecaprenol  (cytosol_1)
   Genes: CCESR16_IDBA.bin.002.genome.CDS.1997

4. UDP N acetylmuramoyl L alanyl gamma D glutamyl meso 2 6 diaminopimeloyl D alanyl D alanine undecaprenyl phosphate phospho N acetylmuramoyl pentapeptide transferase c1, EC 2.7.8.13
   Undecaprenylphosphate + UDP-N-acetylmuramoyl-L-alanyl-D-glutamyl-6-carboxy-L-lysyl-D-alanyl- D-alanine <-> UMP + Undecaprenyl-diphospho-N-acetylmuramoyl-L-alanyl-D-glutamyl-meso-2-6-diaminopimeloyl-D-alanyl-D-alanine  (cytosol_1)
   Genes: CCESR16_IDBA.bin.002.genome.CDS.1997

5. UDP N acetyl D glucosamine undecaprenyl diphospho N acetylmuramoyl L alanyl gamma D glutamyl meso 2 6 diaminopimeloyl D alanyl D alanine 4 beta N acetylglucosaminlytransferase c1, EC 2.4.1.227
   UDP-N-acetylglucosamine + Undecaprenyl-diphospho-N-acetylmuramoyl-L-alanyl-D-glutamyl-meso-2-6-diaminopimeloyl-D-alanyl-D-alanine <-> UDP + Undecaprenyl-diphospho-N-acetylmuramoyl--N-acetylglucosamine-L-ala-D-glu-meso-2-6-diaminopimeloyl-D-ala-D-ala  (cytosol_1)
   Genes: CCESR16_IDBA.bin.002.genome.CDS.4148 or CCESR16_IDBA.bin.002.genome.CDS.2001

6. UDP N acetyl D glucosamine N acetyl alpha D muramyloyl L Ala gamma D Glu L Lys D Ala D Ala diphosphoundecaprenol 4 beta N acetylglucosaminlytransferase c1, EC 2.4.1.227
   UDP-N-acetylglucosamine + MurAc(oyl-L-Ala-D-gamma-Glu-L-Lys-D-Ala-D-Ala)-diphospho- undecaprenol <-> UDP + Undecaprenyl-diphospho-N-acetylmuramoyl-(N-acetylglucosamine)-L-alanyl-gamma-D-glutamyl-L-lysyl-D-alanyl-D-alanine  (cytosol_1)
   Genes: CCESR16_IDBA.bin.002.genome.CDS.2001 or CCESR16_IDBA.bin.002.genome.CDS.4148

7. UDP N acetylmuramoyl L alanyl D glutamate L lysine gamma ligase ADP forming c2, EC 6.3.2.7
   ATP + L-Lysine + UDP-N-acetylmuramoyl-L-alanyl-D-glutamate <-> ADP + Phosphate + H+ + UDP-N-acetylmuramoyl-L-alanyl-D-glutamyl-L-lysine  (cytosol_2)
   Genes: CCESR16_IDBA.bin.001.genome.CDS.4572

8. undecaprenyl diphosphate phosphohydrolase c2, EC 3.6.1.27
   H2O + Bactoprenyl diphosphate -> Phosphate + 2 H+ + Undecaprenylphosphate  (cytosol_2)
   Genes: CCESR16_IDBA.bin.001.genome.CDS.6075

9. UDPMurAcoyl L Ala D gamma Glu L Lys D Ala D Ala undecaprenyl phosphate phospho N acetylmuramoyl pentapeptide transferase c2, EC 2.7.8.13
   Undecaprenylphosphate + UDPMurAc(oyl-L-Ala-D-gamma-Glu-L-Lys-D-Ala-D-Ala) <-> UMP + MurAc(oyl-L-Ala-D-gamma-Glu-L-Lys-D-Ala-D-Ala)-diphospho- undecaprenol  (cytosol_2)
   Genes: CCESR16_IDBA.bin.001.genome.CDS.639

10. UDP N acetylmuramoyl L alanyl gamma D glutamyl meso 2 6 diaminopimeloyl D alanyl D alanine undecaprenyl phosphate phospho N acetylmuramoyl pentapeptide transferase c2, EC 2.7.8.13
   Undecaprenylphosphate + UDP-N-acetylmuramoyl-L-alanyl-D-glutamyl-6-carboxy-L-lysyl-D-alanyl- D-alanine <-> UMP + Undecaprenyl-diphospho-N-acetylmuramoyl-L-alanyl-D-glutamyl-meso-2-6-diaminopimeloyl-D-alanyl-D-alanine  (cytosol_2)
   Genes: CCESR16_IDBA.bin.001.genome.CDS.639

11. UDP N acetyl D glucosamine undecaprenyl diphospho N acetylmuramoyl L alanyl gamma D glutamyl meso 2 6 diaminopimeloyl D alanyl D alanine 4 beta N acetylglucosaminlytransferase c2, EC 2.4.1.227
   UDP-N-acetylglucosamine + Undecaprenyl-diphospho-N-acetylmuramoyl-L-alanyl-D-glutamyl-meso-2-6-diaminopimeloyl-D-alanyl-D-alanine <-> UDP + Undecaprenyl-diphospho-N-acetylmuramoyl--N-acetylglucosamine-L-ala-D-glu-meso-2-6-diaminopimeloyl-D-ala-D-ala  (cytosol_2)
   Genes: CCESR16_IDBA.bin.001.genome.CDS.636

12. UDP N acetyl D glucosamine N acetyl alpha D muramyloyl L Ala gamma D Glu L Lys D Ala D Ala diphosphoundecaprenol 4 beta N acetylglucosaminlytransferase c2, EC 2.4.1.227
   UDP-N-acetylglucosamine + MurAc(oyl-L-Ala-D-gamma-Glu-L-Lys-D-Ala-D-Ala)-diphospho- undecaprenol <-> UDP + Undecaprenyl-diphospho-N-acetylmuramoyl-(N-acetylglucosamine)-L-alanyl-gamma-D-glutamyl-L-lysyl-D-alanyl-D-alanine  (cytosol_2)
   Genes: CCESR16_IDBA.bin.001.genome.CDS.636

13. Undecaprenyl diphospho N acetylmuramoyl N acetylglucosamine L alanyl gamma D glutamyl L lysyl D alanyl D alanine ammonia ligase ADP forming c2, EC 6.3.5.-
   ATP + NH3 + Undecaprenyl-diphospho-N-acetylmuramoyl-(N-acetylglucosamine)-L-alanyl-gamma-D-glutamyl-L-lysyl-D-alanyl-D-alanine -> ADP + Phosphate + H+ + Undecaprenyl-diphospho-N-acetylmuramoyl-(N-acetylglucosamine)-L-alanyl-D-isoglutaminyl-L-lysyl-D-alanyl-D-alanine  (cytosol_2)
   Genes: CCESR16_IDBA.bin.001.genome.CDS.5852

Subsystem: Peptidoglycan biosynthesis